A KEGG organism pathway
Organism: Mycobacterium tuberculosis Haarlem/NITR202 (Prokaryotes > Bacteria > Actinomycetota > Mycobacterium)
Derived from the reference map by orthology, which does not show that the pathway is active here.

## Reactions
- Cephalosporin C => (7R)-7-(5-Carboxy-5-oxopentanoyl)aminocephalosporinate. Cephalosporin C + H2O + Oxygen <=> (7R)-7-(5-Carboxy-5-oxopentanoyl)aminocephalosporinate + Ammonia + Hydrogen peroxide (R07400, EC 1.4.3.3). Catalysed by D-amino-acid oxidase: I917_13495.
- Penicillin => Penicilloic acid. Penicillin + H2O <=> Penicilloic acid (R06363, EC 3.5.2.6). Catalysed by beta-lactamase class A: I917_14570.

This pathway is Penicillin and cephalosporin biosynthesis - Mycobacterium tuberculosis Haarlem/NITR202.
KEGG pathway mtuh00311
Class: Metabolism > Biosynthesis of other secondary metabolites

Penicillins (Penams) and cephalosporins (cephems) are beta-lactam antibiotics containing 6-aminopenicillanate (6-APA) and 7-aminocephalosporanate (7-ACA) nuclei, respectively. 6-APA and 7-ACA are key intermediates for a variety of semisynthetic penicillin and cephalosporin derivatives. Penicillins are produced only by fungi, while cephalosporins (including cephamycins) are produced by fungi and bacteria. Both antibiotics are synthesized from L-2-aminoadipate, L-cysteine and L-valine through a common pathway. It starts with the condensation of these three amino acids by the non-ribosomal peptide synthetase to form the tripeptide delta-(L-2-aminoadipyl)-L-cysteinyl-D-valine (ACV). The linear ACV tripeptide is then converted to bicyclic isopenicillin N by isopenicillin N synthase, in which the beta-lactam ring is formed. Isopenicillin N is the branch point of penicillin and cephalosporin pathways.
